One subsystem of . (ModelSEED/MicrobiomeNotebooks), a genome-scale metabolic model of Bacteroides xylanisolvens: 14 reactions and 16 genes.
The model file names no subsystems; reactions are grouped by the subsystem or pathway that their identifiers have in BiGG, VMH, KEGG or MetaCyc, so a group may be only a fragment of its pathway.

- H2O + Phosphoenolpyruvate + D-Arabinose5-phosphate => Phosphate + 3-Deoxy-D-manno-octulosonate8-phosphate in the cytosol. phosphoenolpyruvate:D-arabinose-5-phosphate C-(1-carboxyvinyl)transferase (phosphate-hydrolysing, 2-carboxy-2-oxoethyl-forming) (EC 2.5.1.55, 4.1.2.16), encoded by MCKEEP_10955.
- H2O + 3-Deoxy-D-manno-octulosonate8-phosphate => Phosphate + KDO in the cytosol. 3-Deoxy-D-manno-octulosonate-8-phosphate 8-phosphohydrolase (EC 3.1.3.45), encoded by MCKEEP_22535.
- CTP + KDO => PPi + H+ + CMP-KDO in the cytosol. CTP:3-deoxy-D-manno-octulosonate cytidylyltransferase (EC 2.7.7.38), encoded by MCKEEP_18885.
- CMP-KDO + KDO-lipid IV(A) <=> CMP + H+ + kdo2-lipid iva in the cytosol. CMP-3-deoxy-D-manno-oct-2-ulosonate:(KDO)-lipid IVA 3-deoxy-D-manno-oct-2-ulosonate transferase (EC 2.4.99.13), encoded by MCKEEP_03090.
- kdo2-lipid iva + Dodecanoyl-ACP => Lauroyl-KDO2-lipid IV(A) + ACP in the cytosol. Endotoxin Synthesis (lauroyl transferase) (EC 2.3.1.-, 2.3.1.241), encoded by MCKEEP_00045 or MCKEEP_00045.
- CMP-KDO + Lipid IV(A) <=> CMP + H+ + KDO-lipid IV(A) in the cytosol. CMP-3-deoxy-D-manno-oct-2-ulosonate:lipid IVA 3-deoxy-D-manno-oct-2-ulosonate transferase (EC 2.4.99.12), encoded by MCKEEP_03090.
- Sedoheptulose7-phosphate <=> D-Glycero-D-manno-heptose7-phosphate in the cytosol. D-glycero-beta-D-manno-heptose-7-phosphate aldose-ketose-isomerase (EC 5.3.1.28), encoded by MCKEEP_06760.
- UDP-N-acetylglucosamine + H+ + HMA => UDP-3-O-(beta-hydroxymyristoyl)-N-acetylglucosamine + ACP in the cytosol. (R)-3-Hydroxytetradecanoly-[acyl-carrier-protein]:UDP-N-acetyl-glucosamine 3-O-(3-hydroxytetradecanoyl)transferase (EC 2.3.1.129), encoded by (MCKEEP_06790 or MCKEEP_10310) and (MCKEEP_01185 or MCKEEP_07000).
- H2O + UDP-3-O-(beta-hydroxymyristoyl)-N-acetylglucosamine <=> Acetate + UDP-3-O-(beta-hydroxymyristoyl)-D-glucosamine in the cytosol. UDP-3-O-[(3R)-3-hydroxymyristoyl]-N-acetylglucosamine amidohydrolase (EC 3.5.1.108), encoded by MCKEEP_10315.
- UDP-3-O-(beta-hydroxymyristoyl)-D-glucosamine + HMA => UDP-2,3-bis(3-hydroxytetradecanoyl)glucosamine + ACP in the cytosol. (3R)-3-hydroxymyristoyl-[acyl-carrier protein]:UDP-3-O-[(3R)-3-hydroxymyristoyl]-alpha-D-glucosamine N-acetyltransferase (EC 2.3.1.191), encoded by MCKEEP_07145 or MCKEEP_10320.
- UDP-2,3-bis(3-hydroxytetradecanoyl)glucosamine + Lipid X <=> UDP + Lipid A disaccharide in the cytosol. UDP-2,3-bis(3-hydroxytetradecanoyl)glucosamine:2,3-bis-(3-hydroxytetradecanoyl)-alpha-D-glucosaminyl-1-phosphate 2,3-bis(3-hydroxytetradecanoyl)-glucosaminyltransferase (EC 2.4.1.182), encoded by MCKEEP_09380.
- ATP + Lipid A disaccharide => ADP + H+ + Lipid IV(A) in the cytosol. ATP:2,3,2',3'-tetrakis(3-hydroxytetradecanoyl)-D-glucosaminyl-beta-D-1,6-glucosaminyl-alpha-phosphate 4-O'-phosphotransferase (EC 2.7.1.130), encoded by MCKEEP_02055.
- H2O + UDP-2,3-bis(3-hydroxytetradecanoyl)glucosamine => 2 H+ + UMP + Lipid X in the cytosol. UDP-2,3-bis[(3R)-3-hydroxymyristoyl]-alpha-D-glucosamine 2,3-bis[(3R)-3-hydroxymyristoyl]-beta-D-glucosaminyl 1-phosphate phosphohydrolase (EC 3.6.1.54), encoded by MCKEEP_08645.
- Sedoheptulose7-phosphate <=> (5R)-5-[(1R)-1-hydroxy-2-(phosphonatooxy)ethyl]-alpha-D-lyxopyranose in the cytosol. D-glycero-alpha-D-manno-heptose 7-phosphate aldose-ketose-isomerase (EC 5.3.1.28), encoded by MCKEEP_06760.

Subsystem: Lipopolysaccharide biosynthesis